A KEGG organism pathway
Organism: Mesomycoplasma hyopneumoniae 168-L (Prokaryotes > Bacteria > Mycoplasmatota > Mesomycoplasma)
Genes are placed on KEGG's reference pathway by orthology. The organism may not use every step.

## Reactions
* myo-Inositol => 2,4,6/3,5-Pentahydroxycyclohexanone. myo-Inositol + NAD+ <=> 2,4,6/3,5-Pentahydroxycyclohexanone + NADH + H+ (R01183, EC 1.1.1.18). Catalysed by myo-inositol 2-dehydrogenase / D-chiro-inositol 1-dehydrogenase: MHP168L_247, MHP168L_253.
* D-Glucose => D-Glucose 6-phosphate. ATP + D-Glucose <=> ADP + D-Glucose 6-phosphate (R00299, EC 2.7.1.2). Catalysed by glucokinase: MHP168L_526.

This pathway is Streptomycin biosynthesis - Mesomycoplasma hyopneumoniae 168-L.
KEGG pathway mhyl00521
Class: Metabolism > Biosynthesis of other secondary metabolites
